# Metabolic pathways - Thermobifida alba (part 3 of 4)
KEGG pathway talx01100
Organism: Thermobifida alba (Prokaryotes > Bacteria > Actinomycetota > Thermobifida)
Genes are placed on KEGG's reference pathway by orthology. The organism may not use every step.
Only part of this genome's gene assignments is listed here.

Further reactions:
- Cobalt-precorrin 4 <=> Cobalt-precorrin 5A. Cobalt-precorrin 4 + S-Adenosyl-L-methionine <=> Cobalt-precorrin 5A + S-Adenosyl-L-homocysteine (R05810, EC 2.1.1.271). Catalysed by precorrin-4/cobalt-precorrin-4 C11-methyltransferase: cobM (FOF52_19260).
- Cobalt-dihydro-precorrin 6 <=> Cobalt-precorrin 7. Cobalt-dihydro-precorrin 6 + S-Adenosyl-L-methionine <=> Cobalt-precorrin 7 + S-Adenosyl-L-homocysteine + CO2 (R07774, EC 2.1.1.196). Catalysed by precorrin-6B C5,15-methyltransferase / cobalt-precorrin-6B C5,C15-methyltransferase: cbiE (FOF52_19255).
- Cobalt-precorrin 7 <=> Cobalt-precorrin 8. Cobalt-precorrin 7 + S-Adenosyl-L-methionine <=> Cobalt-precorrin 8 + S-Adenosyl-L-homocysteine (R07775, EC 2.1.1.289). Catalysed by precorrin-6B C5,15-methyltransferase / cobalt-precorrin-6B C5,C15-methyltransferase: cbiE.
- 5-Phosphoribosylamine <=> 5'-Phosphoribosylglycinamide. ATP + 5-Phosphoribosylamine + Glycine <=> ADP + Orthophosphate + 5'-Phosphoribosylglycinamide (R04144, EC 6.3.4.13). Catalysed by phosphoribosylamine---glycine ligase: purD (FOF52_16110).
- 5'-Phosphoribosyl-N-formylglycinamide <=> 2-(Formamido)-N1-(5'-phosphoribosyl)acetamidine. ATP + 5'-Phosphoribosyl-N-formylglycinamide + L-Glutamine + H2O <=> ADP + Orthophosphate + 2-(Formamido)-N1-(5'-phosphoribosyl)acetamidine + L-Glutamate (R04463, EC 6.3.5.3). Catalysed by phosphoribosylformylglycinamidine synthase subunit PurS: purS (FOF52_18435); phosphoribosylformylglycinamidine synthase subunit PurQ / glutaminase: purQ (FOF52_18270); phosphoribosylformylglycinamidine synthase subunit PurL: purL (FOF52_18280).
- 5-Carboxyamino-1-(5-phospho-D-ribosyl)imidazole <=> 1-(5-Phospho-D-ribosyl)-5-amino-4-imidazolecarboxylate (R07405, EC 5.4.99.18). Catalysed by 5-(carboxyamino)imidazole ribonucleotide mutase: purE (FOF52_13015).
- 1-(5'-Phosphoribosyl)-5-amino-4-imidazolecarboxamide <=> 1-(5'-Phosphoribosyl)-5-formamido-4-imidazolecarboxamide. 10-Formyltetrahydrofolate + 1-(5'-Phosphoribosyl)-5-amino-4-imidazolecarboxamide <=> Tetrahydrofolate + 1-(5'-Phosphoribosyl)-5-formamido-4-imidazolecarboxamide (R04560, EC 2.1.2.3). Catalysed by phosphoribosylaminoimidazolecarboxamide formyltransferase / IMP cyclohydrolase: purH (FOF52_13175).
- 1-(5'-Phosphoribosyl)-5-formamido-4-imidazolecarboxamide <=> IMP. IMP + H2O <=> 1-(5'-Phosphoribosyl)-5-formamido-4-imidazolecarboxamide (R01127, EC 3.5.4.10). Catalysed by phosphoribosylaminoimidazolecarboxamide formyltransferase / IMP cyclohydrolase: purH.
- 15-cis-Phytoene <=> all-trans-Phytofluene. 15-cis-Phytoene + Acceptor <=> all-trans-Phytofluene + Reduced acceptor (R09692, EC 1.3.99.28, 1.3.99.29, 1.3.99.31). Catalysed by phytoene desaturase: crtI (FOF52_16740).
- all-trans-Phytofluene <=> all-trans-zeta-Carotene. all-trans-Phytofluene + Acceptor <=> all-trans-zeta-Carotene + Reduced acceptor (R04787, EC 1.3.99.28, 1.3.99.29, 1.3.99.31). Catalysed by phytoene desaturase: crtI.
- all-trans-zeta-Carotene <=> all-trans-Neurosporene. all-trans-zeta-Carotene + Reduced acceptor + Oxygen <=> all-trans-Neurosporene + 2 H2O + Acceptor (R04798, EC 1.3.99.26, 1.3.99.28, 1.3.99.31). Catalysed by phytoene desaturase: crtI.
- all-trans-Neurosporene <=> Lycopene. all-trans-Neurosporene + Reduced acceptor + Oxygen <=> Lycopene + Acceptor + 2 H2O (R04800, EC 1.3.99.26, 1.3.99.31). Catalysed by phytoene desaturase: crtI.
- 5-Aminopentanoate <=> 5-Oxopentanoate. 5-Aminopentanoate + 2-Oxoglutarate <=> 5-Oxopentanoate + L-Glutamate (R02274, EC 2.6.1.48). Catalysed by 4-aminobutyrate aminotransferase / (S)-3-amino-2-methylpropionate transaminase / 5-aminovalerate transaminase: gabT (FOF52_21425).
- (S)-2-Hydroxyglutarate <=> 2-Oxoglutarate. (S)-2-Hydroxyglutarate + Quinone <=> 2-Oxoglutarate + Hydroquinone (R12217, EC 1.1.5.13). Catalysed by (S)-2-hydroxyglutarate dehydrogenase: lhgO (FOF52_07610).
- Precorrin 3A <=> Precorrin 3B. Precorrin 3A + Oxygen + NADH + H+ <=> Precorrin 3B + NAD+ + H2O (R05217, EC 1.14.13.83). Catalysed by precorrin-3B synthase: cobG (FOF52_19275).
- Precorrin 4 <=> Precorrin 5. S-Adenosyl-L-methionine + Precorrin 4 <=> S-Adenosyl-L-homocysteine + Precorrin 5 (R05181, EC 2.1.1.133). Catalysed by precorrin-4/cobalt-precorrin-4 C11-methyltransferase: cobM.
- Precorrin 6Y <=> Precorrin 8X. 2 S-Adenosyl-L-methionine + Precorrin 6Y <=> 2 S-Adenosyl-L-homocysteine + Precorrin 8X + CO2 (R05149, EC 2.1.1.132). Catalysed by precorrin-6B C5,15-methyltransferase / cobalt-precorrin-6B C5,C15-methyltransferase: cbiE.
- Hydrogenobyrinate a,c diamide <=> Cob(II)yrinate a,c diamide. Hydrogenobyrinate a,c diamide + Cobalt ion + ATP + H2O <=> Cob(II)yrinate a,c diamide + Orthophosphate + ADP + H+ (R05227, EC 6.6.1.2). Catalysed by cobaltochelatase CobN: cobN (FOF52_19280).
- 3-Ketoglutaryl-[acp] methyl ester <=> 3-Hydroxyglutaryl-[acp] methyl ester. 3-Ketoglutaryl-[acp] methyl ester + NADPH + H+ <=> 3-Hydroxyglutaryl-[acp] methyl ester + NADP+ (R10116, EC 1.1.1.100). Catalysed by 3-oxoacyl-[acyl-carrier protein] reductase: FOF52_07300, FOF52_16220.
- 3-Ketopimeloyl-[acp] methyl ester <=> 3-Hydroxypimeloyl-[acp] methyl ester. 3-Ketopimeloyl-[acp] methyl ester + NADPH + H+ <=> 3-Hydroxypimeloyl-[acp] methyl ester + NADP+ (R10120, EC 1.1.1.100). Catalysed by 3-oxoacyl-[acyl-carrier protein] reductase: FOF52_07300, FOF52_16220.
- Guanosine <=> alpha-D-Ribose 1-phosphate. Guanosine + Orthophosphate <=> Guanine + alpha-D-Ribose 1-phosphate (R02147, EC 2.4.2.1). Catalysed by purine-nucleoside/S-methyl-5'-thioadenosine phosphorylase / adenosine deaminase: pgeF.
- Riboflavin <=> FMN. ATP + Riboflavin <=> ADP + FMN (R00549, EC 2.7.1.26). Catalysed by riboflavin kinase / FMN adenylyltransferase: FOF52_00450.
- FMN <=> FAD. ATP + FMN <=> Diphosphate + FAD (R00161, EC 2.7.7.2). Catalysed by riboflavin kinase / FMN adenylyltransferase: FOF52_00450.
- Adenylyl-[sulfur-carrier protein] <=> Thiocarboxy-[sulfur-carrier protein]. [Enzyme]-S-sulfanylcysteine + Adenylyl-[sulfur-carrier protein] + Reduced acceptor <=> AMP + Thiocarboxy-[sulfur-carrier protein] + [Enzyme]-cysteine + Acceptor (R07461, EC 2.8.1.4). Catalysed by tRNA uracil 4-sulfurtransferase: thiI (FOF52_01945).
- 1-Deoxy-D-xylulose 5-phosphate + Iminoglycine + Thiocarboxy-[sulfur-carrier protein] <=> 2-[(2R,5Z)-2-Carboxy-4-methylthiazol-5(2H)-ylidene]ethyl phosphate. 1-Deoxy-D-xylulose 5-phosphate + Iminoglycine + Thiocarboxy-[sulfur-carrier protein] <=> 2-[(2R,5Z)-2-Carboxy-4-methylthiazol-5(2H)-ylidene]ethyl phosphate + Sulfur-carrier protein + 2 H2O (R10247, EC 2.8.1.10). Catalysed by thiazole synthase: FOF52_01965.
- 4-Amino-2-methyl-5-(phosphooxymethyl)pyrimidine <=> 4-Amino-5-hydroxymethyl-2-methylpyrimidine diphosphate. ATP + 4-Amino-2-methyl-5-(phosphooxymethyl)pyrimidine <=> ADP + 4-Amino-5-hydroxymethyl-2-methylpyrimidine diphosphate (R04509, EC 2.7.4.7). Catalysed by hydroxymethylpyrimidine/phosphomethylpyrimidine kinase: thiD (FOF52_11330).
- 2-Methoxy-6-all-trans-polyprenyl-1,4-benzoquinol <=> 5-Methoxy-2-methyl-3-(all-trans-polyprenyl)benzene-1,4-diol. S-Adenosyl-L-methionine + 2-Methoxy-6-all-trans-polyprenyl-1,4-benzoquinol <=> S-Adenosyl-L-homocysteine + 5-Methoxy-2-methyl-3-(all-trans-polyprenyl)benzene-1,4-diol (R09737, EC 2.1.1.201). Catalysed by demethylmenaquinone methyltransferase / 2-methoxy-6-polyprenyl-1,4-benzoquinol methylase: FOF52_13920.
- meso-2,6-Diaminoheptanedioate <=> L-Lysine. meso-2,6-Diaminoheptanedioate <=> L-Lysine + CO2 (R00451, EC 4.1.1.20). Catalysed by diaminopimelate decarboxylase: lysA (FOF52_12340).
- UDP-glucose <=> UDP-glucuronate. UDP-glucose + H2O + 2 NAD+ <=> UDP-glucuronate + 2 NADH + 2 H+ (R00286, EC 1.1.1.22). Catalysed by UDPglucose 6-dehydrogenase: FOF52_13000.
- N-Succinyl-2-L-amino-6-oxoheptanedioate <=> N-Succinyl-LL-2,6-diaminoheptanedioate. N-Succinyl-LL-2,6-diaminoheptanedioate + 2-Oxoglutarate <=> N-Succinyl-2-L-amino-6-oxoheptanedioate + L-Glutamate (R04475, EC 2.6.1.17). Catalysed by acetylornithine/N-succinyldiaminopimelate aminotransferase: FOF52_10105; N-succinyldiaminopimelate aminotransferase: FOF52_20750.
- 4-Methylbenzyl alcohol <=> p-Tolualdehyde. 4-Methylbenzyl alcohol + NAD+ <=> p-Tolualdehyde + NADH + H+ (R05282, EC 1.1.1.90). Catalysed by aryl-alcohol dehydrogenase: FOF52_04540, FOF52_04555.
- 2-Methylbenzyl alcohol <=> 2-Methylbenzaldehyde. 2-Methylbenzyl alcohol + NAD+ <=> 2-Methylbenzaldehyde + NADH + H+ (R05348, EC 1.1.1.90). Catalysed by aryl-alcohol dehydrogenase: FOF52_04540, FOF52_04555.
- 3-Methylbenzyl alcohol <=> 3-Methylbenzaldehyde. 3-Methylbenzyl alcohol + NAD+ <=> 3-Methylbenzaldehyde + NADH + H+ (R05347, EC 1.1.1.90). Catalysed by aryl-alcohol dehydrogenase: FOF52_04540, FOF52_04555.
- (3S)-3-Hydroxyadipyl-CoA <=> 3-Oxoadipyl-CoA. (3S)-3-Hydroxyadipyl-CoA + NAD+ <=> 3-Oxoadipyl-CoA + NADH + H+ (R06941, EC 1.1.1.157). Catalysed by 3-hydroxybutyryl-CoA dehydrogenase: FOF52_05295.
- 3-Oxoadipyl-CoA <=> Succinyl-CoA. Succinyl-CoA + Acetyl-CoA <=> CoA + 3-Oxoadipyl-CoA (R00829, EC 2.3.1.16). Catalysed by acetyl-CoA acyltransferase: FOF52_03415.
- Coproporphyrinogen III <=> Coproporphyrin III. Coproporphyrinogen III + 3 Oxygen <=> Coproporphyrin III + 3 Hydrogen peroxide (R04178, EC 1.3.3.15). Catalysed by protoporphyrinogen/coproporphyrinogen III oxidase: hemG.
- L-Tryptophan <=> L-Formylkynurenine. L-Tryptophan + Oxygen <=> L-Formylkynurenine (R00678, EC 1.13.11.11). Catalysed by tryptophan 2,3-dioxygenase: FOF52_01360.
- 3-Hydroxy-L-kynurenine <=> 3-Hydroxyanthranilate. 3-Hydroxy-L-kynurenine + H2O <=> 3-Hydroxyanthranilate + L-Alanine (R02668, EC 3.7.1.3). Catalysed by kynureninase: kynU (FOF52_01365).
- Glycine <=> Iminoglycine. Glycine + Oxygen <=> Iminoglycine + Hydrogen peroxide (R07463, EC 1.4.3.19). Catalysed by glycine oxidase: thiO (FOF52_01975).
- (Z)-But-2-ene-1,2,3-tricarboxylate <=> (2S,3R)-3-Hydroxybutane-1,2,3-tricarboxylate. (2S,3R)-3-Hydroxybutane-1,2,3-tricarboxylate <=> (Z)-But-2-ene-1,2,3-tricarboxylate + H2O (R04425, EC 4.2.1.99). Catalysed by aconitate hydratase A / 2-methylisocitrate dehydratase: acnA.
- (2S,3R)-3-Hydroxybutane-1,2,3-tricarboxylate <=> Succinate. (2S,3R)-3-Hydroxybutane-1,2,3-tricarboxylate <=> Pyruvate + Succinate (R00409, EC 4.1.3.30). Catalysed by isocitrate/methylisocitrate lyase: aceA.
- L-Leucine <=> 4-Methyl-2-oxopentanoate. L-Leucine + 2-Oxoglutarate <=> 4-Methyl-2-oxopentanoate + L-Glutamate (R01090, EC 2.6.1.42). Catalysed by branched-chain amino acid aminotransferase: FOF52_10460, FOF52_20995.
- 4-Methyl-2-oxopentanoate + Thiamin diphosphate <=> 3-Methyl-1-hydroxybutyl-ThPP + CO2 (R07601, EC 1.2.4.4). Catalysed by 2-oxoisovalerate dehydrogenase E1 component subunit alpha: pdhA (FOF52_18445); 2-oxoisovalerate dehydrogenase E1 component subunit beta: FOF52_18450.
- 3-Methyl-1-hydroxybutyl-ThPP + Enzyme N6-(lipoyl)lysine <=> [Dihydrolipoyllysine-residue (2-methylpropanoyl)transferase] S-(3-methylbutanoyl)dihydrolipoyllysine + Thiamin diphosphate (R07602, EC 1.2.4.4). Catalysed by 2-oxoisovalerate dehydrogenase E1 component subunit alpha: pdhA; 2-oxoisovalerate dehydrogenase E1 component subunit beta: FOF52_18450.
- 3-Methylbutanoyl-CoA <=> 3-Methylcrotonyl-CoA. 3-Methylbutanoyl-CoA + FAD <=> 3-Methylcrotonyl-CoA + FADH2 (R04095, EC 1.3.8.7). Catalysed by acyl-CoA dehydrogenase: FOF52_12705.
- Oxaloacetate <=> L-Aspartate. L-Aspartate + 2-Oxoglutarate <=> Oxaloacetate + L-Glutamate (R00355, EC 2.6.1.1). Catalysed by aspartate aminotransferase: FOF52_11350, FOF52_13690.
- Anthraniloyl-CoA <=> 2-Methylquinolin-4-ol. Anthraniloyl-CoA + 2 Malonyl-CoA <=> 2-Methylquinolin-4-ol + 3 CO2 + 3 CoA (R12049, EC 2.3.1.-). Catalysed by acyl carrier protein: FOF52_09620.
- Validoxylamine A 7'-phosphate <=> Validoxylamine A. Validoxylamine A 7'-phosphate + H2O <=> Validoxylamine A + Orthophosphate (R11240, EC 3.1.3.101). Catalysed by validoxylamine A 7'-phosphate phosphatase: FOF52_12720.
- Indoleglycerol phosphate <=> Indole. Indoleglycerol phosphate <=> Indole + D-Glyceraldehyde 3-phosphate (R02340, EC 4.2.1.20). Catalysed by tryptophan synthase beta chain: trpB.
- 3-Methyl-2-oxobutanoic acid <=> 2-Dehydropantoate. 5,10-Methylenetetrahydrofolate + 3-Methyl-2-oxobutanoic acid + H2O <=> Tetrahydrofolate + 2-Dehydropantoate (R01226, EC 2.1.2.11). Catalysed by 3-methyl-2-oxobutanoate hydroxymethyltransferase: panB (FOF52_01665).
- Pantetheine 4'-phosphate <=> Dephospho-CoA. ATP + Pantetheine 4'-phosphate <=> Diphosphate + Dephospho-CoA (R03035, EC 2.7.7.3). Catalysed by pantetheine-phosphate adenylyltransferase: coaD (FOF52_21190).
- Nitrite <=> Nitric oxide. Nitric oxide + H2O + Ferricytochrome c <=> Nitrite + Ferrocytochrome c + H+ (R00783, EC 1.7.2.1). Catalysed by nitrite reductase (NO-forming): FOF52_14650.
- Nitrite <=> Nitric oxide. Nitric oxide + H2O + Oxidized azurin <=> Nitrite + Reduced azurin + H+ (R00785, EC 1.7.2.1). Catalysed by nitrite reductase (NO-forming): FOF52_14650.
- Acetate <=> Acetyl-CoA. ATP + Acetate + CoA <=> AMP + Diphosphate + Acetyl-CoA (R00235, EC 6.2.1.1). Catalysed by acetyl-CoA synthetase: acs (FOF52_15340).
- D-Glucose 1-phosphate <=> UDP-glucose. UTP + D-Glucose 1-phosphate <=> Diphosphate + UDP-glucose (R00289, EC 2.7.7.9). Catalysed by UTP--glucose-1-phosphate uridylyltransferase: galU (FOF52_19630).
- 5,10-Methylenetetrahydrofolate <=> 5-Methyltetrahydrofolate. 5-Methyltetrahydrofolate + NAD+ <=> 5,10-Methylenetetrahydrofolate + NADH + H+ (R07168, EC 1.5.1.54). Catalysed by methylenetetrahydrofolate reductase (NADH): metF (FOF52_02005).
- 2-Oxo-3-hydroxy-4-phosphobutanoate <=> O-Phospho-4-hydroxy-L-threonine. O-Phospho-4-hydroxy-L-threonine + 2-Oxoglutarate <=> 2-Oxo-3-hydroxy-4-phosphobutanoate + L-Glutamate (R05085, EC 2.6.1.52). Catalysed by phosphoserine aminotransferase: FOF52_18800.
- L-4-Hydroxyphenylglycine + L-Arginine + L-Serine <=> Nocardicin G. 5 ATP + 3 L-4-Hydroxyphenylglycine + L-Arginine + L-Serine + H2O <=> 5 AMP + 5 Diphosphate + Nocardicin G + L-4-Hydroxyphenylglycyl-L-arginine (R10880). Catalysed by MbtH protein: FOF52_08925, FOF52_15160.
- D-Galactonate <=> 2-Dehydro-3-deoxy-D-galactonate. D-Galactonate <=> 2-Dehydro-3-deoxy-D-galactonate + H2O (R03033, EC 4.2.1.6). Catalysed by galactonate dehydratase: dgoD (FOF52_08545).
- Adenosine <=> Inosine. Adenosine + H2O <=> Inosine + Ammonia (R01560, EC 3.5.4.4). Catalysed by purine-nucleoside/S-methyl-5'-thioadenosine phosphorylase / adenosine deaminase: pgeF.
- Inosine <=> Hypoxanthine. Inosine + Orthophosphate <=> Hypoxanthine + alpha-D-Ribose 1-phosphate (R01863, EC 2.4.2.1). Catalysed by purine-nucleoside/S-methyl-5'-thioadenosine phosphorylase / adenosine deaminase: pgeF.
- Thiamin monophosphate <=> Thiamine. Thiamin monophosphate + H2O <=> Thiamine + Orthophosphate (R02135, EC 3.1.3.100). Catalysed by ribosome biogenesis GTPase / thiamine phosphate phosphatase: rsgA (FOF52_20595).
- 2-trans,6-trans-Farnesal <=> Farnesoic acid. 2-trans,6-trans-Farnesal + NAD+ + H2O <=> Farnesoic acid + NADH + H+ (R08146, EC 1.2.1.3). Catalysed by aldehyde dehydrogenase (NAD+): FOF52_03460.
- Orotate + 5-Phospho-alpha-D-ribose 1-diphosphate <=> Orotidine 5'-phosphate. Orotidine 5'-phosphate + Diphosphate <=> Orotate + 5-Phospho-alpha-D-ribose 1-diphosphate (R01870, EC 2.4.2.10). Catalysed by orotate phosphoribosyltransferase: FOF52_16085.
- Orotidine 5'-phosphate <=> UMP. Orotidine 5'-phosphate <=> UMP + CO2 (R00965, EC 4.1.1.23). Catalysed by orotidine-5'-phosphate decarboxylase: pyrF (FOF52_02055).
- 4-Imidazolone-5-propanoate <=> N-Formimino-L-glutamate. 4-Imidazolone-5-propanoate + H2O <=> N-Formimino-L-glutamate (R02288, EC 3.5.2.7). Catalysed by imidazolonepropionase: FOF52_00645.
- (2S)-2-Phospholactate <=> (2S)-Lactyl-2-diphospho-5'-guanosine. (2S)-2-Phospholactate + GTP <=> (2S)-Lactyl-2-diphospho-5'-guanosine + Diphosphate (R09397, EC 2.7.7.68). Catalysed by 2-phospho-L-lactate/phosphoenolpyruvate guanylyltransferase: cofC (FOF52_21090).
- (2S)-Lactyl-2-diphospho-5'-guanosine + 7,8-Didemethyl-8-hydroxy-5-deazariboflavin <=> Coenzyme F420-0. 7,8-Didemethyl-8-hydroxy-5-deazariboflavin + (2S)-Lactyl-2-diphospho-5'-guanosine <=> Coenzyme F420-0 + GMP (R09398, EC 2.7.8.28). Catalysed by LPPG:FO 2-phospho-L-lactate transferase: FOF52_12865.
- N-Acetyl-D-mannosamine 6-phosphate <=> N-Acetylneuraminate 9-phosphate. N-Acetylneuraminate 9-phosphate + Orthophosphate <=> N-Acetyl-D-mannosamine 6-phosphate + Phosphoenolpyruvate + H2O (R04435, EC 2.5.1.56). Catalysed by N-acetylneuraminate synthase: FOF52_17095.
- Very-long-chain acyl-CoA <=> Very-long-chain alpha-carboxyacyl-CoA. ATP + Very-long-chain acyl-CoA + HCO3- <=> ADP + Orthophosphate + Very-long-chain alpha-carboxyacyl-CoA (R13256, EC 6.4.1.-). Catalysed by acetyl-CoA/propionyl-CoA/long-chain acyl-CoA carboxylase, biotin carboxylase, biotin carboxyl carrier protein: accC.
- (2R)-3-Sulfolactate <=> 3-Sulfopyruvate. (2R)-3-Sulfolactate + NAD+ <=> 3-Sulfopyruvate + NADH + H+ (R07136, EC 1.1.1.37). Catalysed by malate dehydrogenase: FOF52_17685.
- D-glycero-beta-D-manno-Heptose 1-phosphate <=> ADP-D-glycero-beta-D-manno-heptose. ATP + D-glycero-beta-D-manno-Heptose 1-phosphate <=> Diphosphate + ADP-D-glycero-beta-D-manno-heptose (R05644, EC 2.7.7.70). Catalysed by D-glycero-beta-D-manno-heptose 1-phosphate adenylyltransferase: FOF52_11005.
- L-Tyrosine <=> 3-(4-Hydroxyphenyl)pyruvate. L-Tyrosine + 2-Oxoglutarate <=> 3-(4-Hydroxyphenyl)pyruvate + L-Glutamate (R00734, EC 2.6.1.1). Catalysed by aspartate aminotransferase: FOF52_11350, FOF52_13690.
- Iminoaspartate <=> Quinolinate. Quinolinate + 2 H2O + Orthophosphate <=> Iminoaspartate + Glycerone phosphate (R04292, EC 2.5.1.72). Catalysed by quinolinate synthase: nadA (FOF52_20785).
- Acetoacetate <=> (R)-3-Hydroxybutanoate. (R)-3-Hydroxybutanoate + NAD+ <=> Acetoacetate + NADH + H+ (R01361, EC 1.1.1.30). Catalysed by 3-hydroxybutyrate dehydrogenase: FOF52_17745.
- dTDP-4-oxo-6-deoxy-D-glucose <=> dTDP-3,4-dioxo-2,6-dideoxy-D-glucose. dTDP-4-oxo-6-deoxy-D-glucose <=> dTDP-3,4-dioxo-2,6-dideoxy-D-glucose + H2O (R05518, EC 4.2.1.159). Catalysed by dTDP-4-dehydro-6-deoxy-alpha-D-glucopyranose 2,3-dehydratase: FOF52_07490.
- 3-Aminopropanal <=> beta-Alanine. 3-Aminopropanal + NAD+ + H2O <=> beta-Alanine + NADH + H+ (R00904, EC 1.2.1.3). Catalysed by aldehyde dehydrogenase (NAD+): FOF52_03460.
- UDP-N-acetyl-alpha-D-glucosamine <=> UDP-N-acetyl-2-amino-2-deoxy-D-glucuronate. UDP-N-acetyl-alpha-D-glucosamine + 2 NAD+ + H2O <=> UDP-N-acetyl-2-amino-2-deoxy-D-glucuronate + 2 NADH + 2 H+ (R00421, EC 1.1.1.136). Catalysed by UDP-N-acetyl-D-glucosamine dehydrogenase: FOF52_12925.
- ADP <=> ATP. ATP + NDP <=> ADP + Nucleoside triphosphate (R00331, EC 2.7.4.6). Catalysed by nucleoside-diphosphate kinase: ndk.
- UDP <=> UTP. ATP + UDP <=> ADP + UTP (R00156, EC 2.7.4.6). Catalysed by nucleoside-diphosphate kinase: ndk.
- CTP <=> CDP. ATP + CDP <=> ADP + CTP (R00570, EC 2.7.4.6). Catalysed by nucleoside-diphosphate kinase: ndk.
- N4-Acetylaminobutanal <=> 4-Acetamidobutanoate. N4-Acetylaminobutanal + NAD+ + H2O <=> 4-Acetamidobutanoate + NADH + H+ (R05050, EC 1.2.1.3). Catalysed by aldehyde dehydrogenase (NAD+): FOF52_03460.
- Sulfate <=> Adenylyl sulfate. ATP + Sulfate <=> Diphosphate + Adenylyl sulfate (R00529, EC 2.7.7.4). Catalysed by sulfate adenylyltransferase subunit 1: cysN (FOF52_19855); sulfate adenylyltransferase subunit 2: cysD (FOF52_19850); sulfate adenylyltransferase: cysC (FOF52_19885).
- (R)-2-Methylmalate <=> 2-Methylmaleate. (R)-2-Methylmalate <=> 2-Methylmaleate + H2O (R03896, EC 4.2.1.35). Catalysed by 3-isopropylmalate/(R)-2-methylmalate dehydratase large subunit: leuC; 3-isopropylmalate/(R)-2-methylmalate dehydratase small subunit: leuD.
- 2-Methylmaleate <=> D-erythro-3-Methylmalate. 2-Methylmaleate + H2O <=> D-erythro-3-Methylmalate (R03898, EC 4.2.1.35). Catalysed by 3-isopropylmalate/(R)-2-methylmalate dehydratase large subunit: leuC; 3-isopropylmalate/(R)-2-methylmalate dehydratase small subunit: leuD.
- 2,5-Dioxopentanoate <=> 2-Oxoglutarate. 2,5-Dioxopentanoate + NADP+ + H2O <=> 2-Oxoglutarate + NADPH + H+ (R00264, EC 1.2.1.3). Catalysed by aldehyde dehydrogenase (NAD+): FOF52_03460.
- 4-Amino-5-hydroxymethyl-2-methylpyrimidine <=> 4-Amino-2-methyl-5-(phosphooxymethyl)pyrimidine. ATP + 4-Amino-5-hydroxymethyl-2-methylpyrimidine <=> ADP + 4-Amino-2-methyl-5-(phosphooxymethyl)pyrimidine (R03471, EC 2.7.1.49). Catalysed by hydroxymethylpyrimidine/phosphomethylpyrimidine kinase: thiD.
- delta-Carotene <=> alpha-Carotene (R06962, EC 5.5.1.19). Catalysed by lycopene beta-cyclase: FOF52_16820.
- 4-Aminobutanoate <=> Succinate semialdehyde. 4-Aminobutanoate + 2-Oxoglutarate <=> Succinate semialdehyde + L-Glutamate (R01648, EC 2.6.1.19). Catalysed by 4-aminobutyrate aminotransferase / (S)-3-amino-2-methylpropionate transaminase / 5-aminovalerate transaminase: gabT.
- Isocitrate <=> Citrate. Citrate <=> Isocitrate (R01324, EC 4.2.1.3). Catalysed by aconitate hydratase A / 2-methylisocitrate dehydratase: acnA.
- Benzyl alcohol <=> Benzaldehyde. Benzyl alcohol + NAD+ <=> Benzaldehyde + NADH + H+ (R01763, EC 1.1.1.90). Catalysed by aryl-alcohol dehydrogenase: FOF52_04540, FOF52_04555.
- CDP-diacylglycerol <=> Phosphatidylserine. CDP-diacylglycerol + L-Serine <=> CMP + Phosphatidylserine (R01800, EC 2.7.8.8). Catalysed by CDP-diacylglycerol---serine O-phosphatidyltransferase: pssA (FOF52_09125).
- L-Arogenate <=> L-Phenylalanine. L-Arogenate <=> L-Phenylalanine + H2O + CO2 (R00691, EC 4.2.1.51). Catalysed by prephenate dehydratase: pheA.
- dTDP-4-oxo-5-C-methyl-L-rhamnose <=> dTDP-5-dimethyl-L-lyxose. dTDP-4-oxo-5-C-methyl-L-rhamnose + NADH + H+ <=> dTDP-5-dimethyl-L-lyxose + NAD+ (R10459, EC 1.1.1.-). Catalysed by dTDP-4-keto-6-deoxyhexose reductase: rfbD (FOF52_07600).
- N-Acetyl-D-mannosamine <=> N-Acetylneuraminate. N-Acetylneuraminate + Orthophosphate <=> N-Acetyl-D-mannosamine + Phosphoenolpyruvate + H2O (R01804, EC 2.5.1.56). Catalysed by N-acetylneuraminate synthase: FOF52_17095.
- L-Glutamate 5-semialdehyde <=> L-Glutamate. L-Glutamate 5-semialdehyde + NADP+ + H2O <=> L-Glutamate + NADPH + H+ (R13148, EC 1.2.1.88). Catalysed by 1-pyrroline-5-carboxylate dehydrogenase: pruA (FOF52_19935).
- O-Acetyl-L-serine + Hydrogen sulfide <=> L-Cysteine. O-Acetyl-L-serine + Hydrogen sulfide <=> L-Cysteine + Acetate (R00897, EC 2.5.1.47). Catalysed by cysteine synthase: FOF52_08265.
- Starch <=> D-Glucose 1-phosphate. Starch + Orthophosphate <=> Amylose + D-Glucose 1-phosphate (R02111, EC 2.4.1.1). Catalysed by 4-alpha-glucanotransferase: malQ (FOF52_11060).
- Hexadecanoic acid <=> Palmitoyl-CoA. ATP + Hexadecanoic acid + CoA <=> AMP + Palmitoyl-CoA + Diphosphate (R01280, EC 6.2.1.3). Catalysed by long-chain-fatty-acid---CoA ligase: FOF52_05500.
- Ubiquinone + NADH + H+ => Ubiquinol + NAD+. Ubiquinone + NADH + H+ + 4 H+ <=> Ubiquinol + NAD+ + 4 H+ (R11945, EC 7.1.1.2). Catalysed by NADH-quinone oxidoreductase subunit D: FOF52_13895; NADH-quinone oxidoreductase subunit E: nuoE (FOF52_13890); NADH-quinone oxidoreductase subunit F: nuoF (FOF52_13885); NADH-quinone oxidoreductase subunit H: nuoH (FOF52_13875); NADH-quinone oxidoreductase subunit I: nuoI (FOF52_13870); NADH-quinone oxidoreductase subunit K: nuoK (FOF52_13860); NADH-quinone oxidoreductase subunit L: nuoL (FOF52_13855); NADH-quinone oxidoreductase subunit N: nuoN (FOF52_13845).
- D-Ribose 5-phosphate <=> 5-Phospho-alpha-D-ribose 1-diphosphate. ATP + D-Ribose 5-phosphate <=> AMP + 5-Phospho-alpha-D-ribose 1-diphosphate (R01049, EC 2.7.6.1). Catalysed by ribose-phosphate pyrophosphokinase: FOF52_19830.
- D-Ribose 5-phosphate + D-Glyceraldehyde 3-phosphate + L-Glutamine <=> Pyridoxal phosphate. D-Ribose 5-phosphate + D-Glyceraldehyde 3-phosphate + L-Glutamine <=> Pyridoxal phosphate + L-Glutamate + 3 H2O + Orthophosphate (R10089, EC 4.3.3.6). Catalysed by pyridoxal 5'-phosphate synthase pdxS subunit: pdxS (FOF52_10390); pyridoxal 5'-phosphate synthase pdxT subunit: pdxT (FOF52_10385).
- 2-Oxoadipate <=> Glutaryl-CoA. 2-Oxoadipate + CoA + NAD+ <=> Glutaryl-CoA + CO2 + NADH + H+ (R01933, EC 1.2.1.-). Catalysed by dihydrolipoyl dehydrogenase: lpdA.
- 3-Oxostearoyl-[acp] <=> (3R)-3-Hydroxyoctadecanoyl-[acyl-carrier protein]. 3-Oxostearoyl-[acp] + NADPH + H+ <=> (3R)-3-Hydroxyoctadecanoyl-[acyl-carrier protein] + NADP+ (R07763, EC 1.1.1.100). Catalysed by 3-oxoacyl-[acyl-carrier protein] reductase: FOF52_07300, FOF52_16220.
- Retinol <=> Retinal. Retinol + NAD+ <=> Retinal + NADH + H+ (R02124, EC 1.1.1.1). Catalysed by S-(hydroxymethyl)glutathione dehydrogenase / alcohol dehydrogenase: FOF52_03370.
- Acetyl-CoA <=> Malonyl-CoA. Malonyl-CoA + Pyruvate <=> Acetyl-CoA + Oxaloacetate (R00353, EC 2.1.3.1). Catalysed by methylmalonyl-CoA carboxyltransferase 12S subunit: FOF52_14945.
- Acetoacetyl-CoA <=> Acetoacetate. ATP + Acetoacetate + CoA <=> AMP + Diphosphate + Acetoacetyl-CoA (R01357, EC 6.2.1.16). Catalysed by acetoacetyl-CoA synthetase: FOF52_11290.
- Acetoacetyl-CoA <=> (S)-3-Hydroxybutanoyl-CoA. (S)-3-Hydroxybutanoyl-CoA + NADP+ <=> Acetoacetyl-CoA + NADPH + H+ (R01976, EC 1.1.1.157). Catalysed by 3-hydroxybutyryl-CoA dehydrogenase: FOF52_05295.
- 3-Oxopropanoate <=> beta-Alanine. beta-Alanine + 2-Oxoglutarate <=> 3-Oxopropanoate + L-Glutamate (R00908, EC 2.6.1.19). Catalysed by 4-aminobutyrate aminotransferase / (S)-3-amino-2-methylpropionate transaminase / 5-aminovalerate transaminase: gabT.
- Propanoyl-CoA <=> 2-Methylacetoacetyl-CoA. Propanoyl-CoA + Acetyl-CoA <=> CoA + 2-Methylacetoacetyl-CoA (R00927, EC 2.3.1.16). Catalysed by acetyl-CoA acyltransferase: FOF52_03415.
- L-Glutamate <=> L-Glutamine. L-Glutamine + H2O <=> L-Glutamate + Ammonia (R00256, EC 3.5.1.2, 6.3.5.5). Catalysed by carbamoyl-phosphate synthase large subunit: carB; carbamoyl-phosphate synthase small subunit: carA; phosphoribosylformylglycinamidine synthase subunit PurQ / glutaminase: purQ.
- L-Glutamate <=> (S)-1-Pyrroline-5-carboxylate. (S)-1-Pyrroline-5-carboxylate + NAD+ + 2 H2O <=> L-Glutamate + NADH + H+ (R00707, EC 1.2.1.88). Catalysed by 1-pyrroline-5-carboxylate dehydrogenase: pruA.
- (4R)-4-Hydroxy-2-oxoglutarate <=> L-erythro-4-Hydroxyglutamate. L-erythro-4-Hydroxyglutamate + 2-Oxoglutarate <=> (4R)-4-Hydroxy-2-oxoglutarate + L-Glutamate (R05052, EC 2.6.1.1). Catalysed by aspartate aminotransferase: FOF52_11350, FOF52_13690.
- L-erythro-4-Hydroxyglutamate <=> L-1-Pyrroline-3-hydroxy-5-carboxylate. L-1-Pyrroline-3-hydroxy-5-carboxylate + NAD+ + 2 H2O <=> L-erythro-4-Hydroxyglutamate + NADH + H+ (R04444, EC 1.2.1.88). Catalysed by 1-pyrroline-5-carboxylate dehydrogenase: pruA.
- L-erythro-4-Hydroxyglutamate <=> L-1-Pyrroline-3-hydroxy-5-carboxylate. L-1-Pyrroline-3-hydroxy-5-carboxylate + NADP+ + 2 H2O <=> L-erythro-4-Hydroxyglutamate + NADPH + H+ (R04445, EC 1.2.1.88). Catalysed by 1-pyrroline-5-carboxylate dehydrogenase: pruA.
- L-erythro-4-Hydroxyglutamate <=> L-4-Hydroxyglutamate semialdehyde. L-erythro-4-Hydroxyglutamate + NADH + H+ <=> L-4-Hydroxyglutamate semialdehyde + NAD+ + H2O (R05051, EC 1.2.1.88). Catalysed by 1-pyrroline-5-carboxylate dehydrogenase: pruA.
- Acetate <=> Acetyl adenylate. ATP + Acetate <=> Diphosphate + Acetyl adenylate (R00316, EC 6.2.1.1). Catalysed by acetyl-CoA synthetase: acs.
- Acetyl adenylate <=> Acetyl-CoA. Acetyl adenylate + CoA <=> AMP + Acetyl-CoA (R00236, EC 6.2.1.1). Catalysed by acetyl-CoA synthetase: acs.
- Acetaldehyde <=> Acetate. Acetaldehyde + NAD+ + H2O <=> Acetate + NADH + H+ (R00710, EC 1.2.1.3). Catalysed by aldehyde dehydrogenase (NAD+): FOF52_03460.
- Acetaldehyde <=> Acetate. Acetaldehyde + NADP+ + H2O <=> Acetate + NADPH + H+ (R00711, EC 1.2.1.-). Catalysed by aldehyde dehydrogenase: FOF52_04790.
- L-Cysteate <=> 3-Sulfopyruvate. L-Cysteate + 2-Oxoglutarate <=> 3-Sulfopyruvate + L-Glutamate (R02433, EC 2.6.1.1). Catalysed by aspartate aminotransferase: FOF52_11350, FOF52_13690.
- Pyruvate <=> Mercaptopyruvate. Mercaptopyruvate + Thioredoxin <=> Hydrogen sulfide + Pyruvate + Thioredoxin disulfide (R03105, EC 2.8.1.2). Catalysed by thiosulfate/3-mercaptopyruvate sulfurtransferase: FOF52_14030, FOF52_19505.
- 3-Sulfinylpyruvate <=> 3-Sulfino-L-alanine. 3-Sulfino-L-alanine + 2-Oxoglutarate <=> 3-Sulfinylpyruvate + L-Glutamate (R02619, EC 2.6.1.1). Catalysed by aspartate aminotransferase: FOF52_11350, FOF52_13690.
- Mercaptopyruvate <=> L-Cysteine. L-Cysteine + 2-Oxoglutarate <=> Mercaptopyruvate + Glutamate (R00896, EC 2.6.1.1). Catalysed by aspartate aminotransferase: FOF52_11350, FOF52_13690.
- Phosphoenolpyruvate <=> Pyruvate. Nucleoside triphosphate + Pyruvate <=> NDP + Phosphoenolpyruvate (R02320, EC 2.7.1.40). Catalysed by pyruvate kinase: pyk.
- Phosphoenolpyruvate <=> Enolpyruvoyl-2-diphospho-5'-guanosine. Phosphoenolpyruvate + GTP <=> Enolpyruvoyl-2-diphospho-5'-guanosine + Diphosphate (R12646, EC 2.7.7.105). Catalysed by 2-phospho-L-lactate/phosphoenolpyruvate guanylyltransferase: cofC.
- Enolpyruvoyl-2-diphospho-5'-guanosine <=> Dehydro coenzyme F420-0. Enolpyruvoyl-2-diphospho-5'-guanosine + 7,8-Didemethyl-8-hydroxy-5-deazariboflavin <=> GMP + Dehydro coenzyme F420-0 (R12648, EC 2.7.8.28). Catalysed by LPPG:FO 2-phospho-L-lactate transferase: FOF52_12865.
- 2-Oxoglutarate <=> Succinyl-CoA. 2-Oxoglutarate + CoA + NAD+ <=> Succinyl-CoA + CO2 + NADH + H+ (R08549, EC 1.2.1.105). Catalysed by dihydrolipoyl dehydrogenase: lpdA.
- D-Glutamate <=> D-Glutamine. D-Glutamine + H2O <=> D-Glutamate + Ammonia (R01579, EC 3.5.1.2). Catalysed by phosphoribosylformylglycinamidine synthase subunit PurQ / glutaminase: purQ.
- 2-Methylpropanoyl-CoA <=> 2-Methylprop-2-enoyl-CoA. 2-Methylpropanoyl-CoA + Acceptor <=> 2-Methylprop-2-enoyl-CoA + Reduced acceptor (R02661, EC 1.3.8.7). Catalysed by acyl-CoA dehydrogenase: FOF52_12705.
- (S)-Methylmalonate semialdehyde <=> Methylmalonate. (S)-Methylmalonate semialdehyde + NAD+ + H2O <=> Methylmalonate + NADH + H+ (R03869, EC 1.2.1.3). Catalysed by aldehyde dehydrogenase (NAD+): FOF52_03460.
- (S)-Methylmalonate semialdehyde <=> L-3-Aminoisobutanoate. L-3-Aminoisobutanoate + 2-Oxoglutarate <=> (S)-Methylmalonate semialdehyde + L-Glutamate (R04188, EC 2.6.1.22). Catalysed by 4-aminobutyrate aminotransferase / (S)-3-amino-2-methylpropionate transaminase / 5-aminovalerate transaminase: gabT.
- 2-Phenylacetamide <=> Phenylacetic acid. 2-Phenylacetamide + H2O <=> Phenylacetic acid + Ammonia (R02540, EC 3.5.1.4). Catalysed by amidase: FOF52_11070.
- Mandelonitrile <=> Prunasin. Prunasin + H2O <=> Mandelonitrile + D-Glucose (R02558, EC 3.2.1.21). Catalysed by beta-glucosidase: FOF52_06875; beta-glucosidase: FOF52_01455, FOF52_07125.
- Prunasin <=> Amygdalin. Prunasin + D-Glucose <=> Amygdalin + H2O (R02985, EC 3.2.1.21). Catalysed by beta-glucosidase: FOF52_06875; beta-glucosidase: FOF52_01455, FOF52_07125.
- Quercetin <=> Isoquercitrin. Isoquercitrin + H2O <=> Quercetin + beta-D-Glucose (R13065, EC 3.2.1.21). Catalysed by beta-glucosidase: FOF52_06875; beta-glucosidase: FOF52_01455, FOF52_07125.
- Itaconate <=> Itaconyl-CoA. ATP + Itaconate + CoA <=> ADP + Orthophosphate + Itaconyl-CoA (R02404, EC 6.2.1.5). Catalysed by succinyl-CoA synthetase alpha subunit: sucD; succinyl-CoA synthetase beta subunit: sucC.
- D-Fructose 6-phosphate <=> D-Fructose 1,6-bisphosphate. Diphosphate + D-Fructose 6-phosphate <=> Orthophosphate + D-Fructose 1,6-bisphosphate (R00764, EC 2.7.1.90). Catalysed by ATP-dependent phosphofructokinase / diphosphate-dependent phosphofructokinase: FOF52_01940.
- GTP <=> Guanosine 3'-diphosphate 5'-triphosphate. ATP + GTP <=> AMP + Guanosine 3'-diphosphate 5'-triphosphate (R00429, EC 2.7.6.5). Catalysed by GTP diphosphokinase / guanosine-3',5'-bis(diphosphate) 3'-diphosphatase: FOF52_10350.
